Heme degradation in Homo sapiens
Subsystem of ecModel_batch (SysBioChalmers/EnzymeConstrained_humanModels), a genome-scale metabolic model of Homo sapiens. It holds 5 reactions and 2 genes.

reaction | equation | compartment | EC | gene rule | PMID
Heme Oxygenase 1 (arm) | 5 H+ + heme + 3 NADPH + 3 O2 -> pmet_HOXG | cytosol | - | HMOX1 or HMOX2 | -
Heme Oxygenase 1 (No1) | pmet_HOXG [cytosol] + 0.0047646 prot_P09601 [extracellular] -> biliverdin [cytosol] + CO [cytosol] + Fe2+ [cytosol] + 3 H2O [cytosol] + 3 NADP+ [cytosol] | several | - | HMOX1 | -
Heme Oxygenase 1 (No2) | pmet_HOXG [cytosol] + 0.0047646 prot_P30519 [extracellular] -> biliverdin [cytosol] + CO [cytosol] + Fe2+ [cytosol] + 3 H2O [cytosol] + 3 NADP+ [cytosol] | several | - | HMOX2 | -
UDP-Glucuronosyltransferase 1-10 Precursor, Cytosol | bilirubin + UDP-glucuronate -> bilirubin-monoglucuronoside + UDP | cytosol | - | - | -
UDP-Glucuronosyltransferase 1-10 Precursor, Cytosol (reversible) | bilirubin-monoglucuronoside + UDP -> bilirubin + UDP-glucuronate | cytosol | - | - | -

Genes: HMOX1, HMOX2